Frondihabitans sp. Leaf304 (dtriadis/ModelSEEDpy): Fatty Acid Degradation
Organism: Frondihabitans sp. Leaf304
12 reactions and 8 genes.
The model file names no subsystems; reactions are grouped by the subsystem or pathway that their identifiers have in BiGG, VMH, KEGG or MetaCyc, so a group may be only a fragment of its pathway.

reaction | equation | compartment | EC | gene rule | PMID
Octanoyl-CoA:oxygen 2-oxidoreductase | FAD + H+ + Octanoyl-CoA <-> FADH2 + (2E)-Octenoyl-CoA | cytosol | 1.3.3.6, 1.3.99.-, 1.3.99.13 | ASF54_RS01690 or ASF54_RS03390 | -
(S)-3-Hydroxybutanoyl-CoA:NAD+ oxidoreductase | NAD + (S)-3-Hydroxybutyryl-CoA <-> NADH + H+ + Acetoacetyl-CoA | cytosol | 1.1.1.211, 1.1.1.35 | ASF54_RS01805 or ASF54_RS02885 or ASF54_RS01805 or ASF54_RS03960 | -
Lauroyl-CoA:(acceptor) 2,3-oxidoreductase | FAD + H+ + Lauroyl-CoA <-> FADH2 + (2E)-Dodecenoyl-CoA | cytosol | 1.3.3.6, 1.3.99.-, 1.3.99.13 | ASF54_RS01690 or ASF54_RS03390 | -
Acetyl-CoA:acetyl-CoA C-acetyltransferase | 2 Acetyl-CoA -> CoA + Acetoacetyl-CoA | cytosol | 2.3.1.9 | ASF54_RS00350 or ASF54_RS01800 or ASF54_RS00350 | -
Decanoyl-CoA:(acceptor) 2,3-oxidoreductase | FAD + H+ + Decanoyl-CoA <-> FADH2 + (2E)-Decenoyl-CoA | cytosol | 1.3.3.6, 1.3.99.-, 1.3.99.13 | ASF54_RS01690 or ASF54_RS03390 | -
Glutaryl-CoA:(acceptor) 2,3-oxidoreductase (decarboxylating) | FAD + H+ + Glutaryl-CoA -> CO2 + Crotonyl-CoA + FADH2 | cytosol | 1.3.99.7 | ASF54_RS03390 and ASF54_RS00345 | -
Butanoyl-CoA:oxygen 2-oxidoreductase | Crotonyl-CoA + FADH2 -> FAD + H+ + Butyryl-CoA | cytosol | 1.3.3.6, 1.3.8.1, 1.3.99.- | ASF54_RS01690 or ASF54_RS03390 | -
Tetradecanoyl-CoA:(acceptor) 2,3-oxidoreductase | FAD + H+ + Myristoyl-CoA <-> FADH2 + (2E)-Tetradecenoyl-CoA | cytosol | 1.3.3.6, 1.3.99.-, 1.3.99.13 | ASF54_RS01690 or ASF54_RS03390 | -
(S)-3-Hydroxybutanoyl-CoA 3-epimerase | (S)-3-Hydroxybutyryl-CoA <-> (R)-3-Hydroxybutanoyl-CoA | cytosol | 5.1.2.3 | ASF54_RS01805 | -
Palmitoyl-CoA:oxygen 2-oxidoreductase | FAD + H+ + Palmitoyl-CoA <-> FADH2 + (2E)-Hexadecenoyl-CoA | cytosol | 1.3.3.6, 1.3.8.9, 1.3.99.- | ASF54_RS01690 or ASF54_RS03390 | -
Hexanoyl-CoA:(acceptor) 2,3-oxidoreductase | FAD + H+ + Hexanoyl-CoA <-> FADH2 + (2E)-Hexenoyl-CoA | cytosol | 1.3.3.6, 1.3.8.1, 1.3.99.- | ASF54_RS01690 or ASF54_RS03390 | -
(S)-3-Hydroxybutanoyl-CoA hydro-lyase | (S)-3-Hydroxybutyryl-CoA -> H2O + Crotonyl-CoA | cytosol | 4.2.1.-, 4.2.1.17, 4.2.1.55 | ASF54_RS01805 or ASF54_RS02885 | -

Genes: ASF54_RS01690, ASF54_RS03390, ASF54_RS01805, ASF54_RS02885, ASF54_RS03960, ASF54_RS00350, ASF54_RS01800, ASF54_RS00345